De Novo Triacylglycerol Biosynthesis TG(18:3(6Z,9Z,12Z)/20:1(11Z)/24:1(15Z)) (SMP0075700, PW076716)

Organism: Bos taurus
Category: Metabolic

Summary
A triglyceride (TG, triacylglycerol, TAG, or triacylglyceride) is an ester derived from glycerol and three fatty acids. Triglycerides are the main constituents of body fat in humans and other animals, as well as vegetable fat. They are also present in the blood to enable the bidirectional transference of adipose fat and blood glucose from the liver, and are a major component of human skin oils (Wikipedia). De novo biosynthesis of triglycerides is also known as the phosphatidic acid pathway, and it is mainly associated with the liver and adipose tissue. All membrane-localized enzymes are coloured dark green in the image. First, dihydroxyacetone phosphate (or glycerone phosphate) from glycolysis is used by the cytosolic enzyme glycerol-3-phosphate dehydrogenase [NAD(+)] to synthesize sn-glycerol 3-phosphate. Second, the mitochondrial outer membrane enzyme glycerol-3-phosphate acyltransferase esterifies an acyl-group to the sn-1 position of sn-glycerol 3-phosphate to form 1-acyl-sn-glycerol 3-phosphate (lysophosphatidic acid or LPA). The next three steps are localized to the endoplasmic reticulum membrane. The enzyme 1-acyl-sn-glycerol-3-phosphate acyltransferase converts LPA into phosphatidic acid (1,2-diacyl-sn-glycerol 3-phosphate) by esterifying an acyl-group to the sn-2 position of the glycerol backbone. Next, magnesium-dependent phosphatidate phosphatase catalyzes the conversion of phosphatidic acid into diacylglycerol. Last, the enzyme diacylglycerol O-acyltransferase synthesizes triacylglycerol from diacylglycerol and a fatty acyl-CoA.

Steps
1. NADH + Dihydroxyacetone phosphate + Hydrogen Ion => NAD + Glycerol 3-phosphate; catalysed by Glycerol-3-phosphate dehydrogenase [NAD(+)], cytoplasmic (GPD1)
2. gamma-Linolenoyl-CoA + Glycerol 3-phosphate => Coenzyme A + LPA(18:3(6Z,9Z,12Z)/0:0); catalysed by Dihydroxyacetone phosphate acyltransferase (GNPAT)
3. Transport: LPA(18:3(6Z,9Z,12Z)/0:0) [Mitochondrial Outer Membrane] => LPA(18:3(6Z,9Z,12Z)/0:0) [Endoplasmic Reticulum Membrane]
4. Gondoyl-CoA + LPA(18:3(6Z,9Z,12Z)/0:0) => Coenzyme A + PA(18:3(6Z,9Z,12Z)/20:1(11Z)); catalysed by 1-acyl-sn-glycerol-3-phosphate acyltransferase alpha (AGPAT1)
5. Water + PA(18:3(6Z,9Z,12Z)/20:1(11Z)) => DG(18:3(6Z,9Z,12Z)/20:1(11Z)/0:0) + Phosphate; catalysed by Lipin 1 (LPIN1)
6. DG(18:3(6Z,9Z,12Z)/20:1(11Z)/0:0) + Nervonoyl-CoA => Coenzyme A + TG(18:3(6Z,9Z,12Z)/20:1(11Z)/24:1(15Z)); catalysed by Diacylglycerol O-acyltransferase 1 (DGAT1)

Linked pathways
Glycolysis via Dihydroxyacetone phosphate

Proteins
Glycerol-3-phosphate dehydrogenase [NAD(+)], cytoplasmic (GPD1, Q5EA88); Dihydroxyacetone phosphate acyltransferase (GNPAT, A4IF87); Lipin 1 (LPIN1, E1BPE8); Diacylglycerol O-acyltransferase 1 (DGAT1, Q8MK44); 1-acyl-sn-glycerol-3-phosphate acyltransferase alpha (AGPAT1, Q95JH2)

Metabolites
Coenzyme A; DG(18:3(6Z,9Z,12Z)/20:1(11Z)/0:0); Dihydroxyacetone phosphate; Glycerol 3-phosphate; Gondoyl-CoA; Hydrogen Ion; LPA(18:3(6Z,9Z,12Z)/0:0); NAD; NADH; Nervonoyl-CoA; PA(18:3(6Z,9Z,12Z)/20:1(11Z)); Phosphate; TG(18:3(6Z,9Z,12Z)/20:1(11Z)/24:1(15Z)); Water; gamma-Linolenoyl-CoA